blankName (saracardoso/Metabolic_Models): Beta oxidation of even-chain fatty acids (peroxisomal)
Organism: Homo sapiens
50 reactions and 9 genes.

1. MAR03053
   12,15,18,21-tetracosatetraenoyl-CoA + 11 CoA + 11 H2O + 11 NAD+ + 7 O2 -> 12 acetyl-CoA + 11 H+ + 7 H2O2 + 11 NADH  (peroxisome) Closed in the default model.

2. MAR03054
   (9Z,12Z,15Z,18Z,21Z)-tetracosapentaenoyl-CoA + 11 CoA + 11 H2O + 11 NAD+ + 6 O2 -> 12 acetyl-CoA + 11 H+ + 6 H2O2 + 11 NADH  (peroxisome) Closed in the default model.

3. MAR03055
   (9Z,12Z,15Z,18Z)-tetracosatetraenoyl-CoA + 11 CoA + 11 H2O + 11 NAD+ + 11 O2 -> 12 acetyl-CoA + 3 H+ + 11 H2O2 + 11 NADH  (peroxisome) Closed in the default model.

4. MAR03057, EC 1.3.3.6
   hexacosanoyl-CoA + O2 -> (2E)-hexacosenoyl-CoA + H2O2  (peroxisome)
   Genes: ACOX3 or ACOX1
   Evidence: PMID 7876265, 17458872

5. MAR03058, EC 4.2.1.17
   (2E)-hexacosenoyl-CoA + H2O -> 3-hydroxyhexacosanoyl-CoA  (peroxisome)
   Genes: HADHA and EHHADH and ECI1 and ECI2
   Evidence: PMID 16385454, 8902629, 9089413

6. MAR03059, EC 1.1.1.35, 1.1.1.211
   3-hydroxyhexacosanoyl-CoA + NAD+ -> 3-oxohexacosanoyl-CoA + H+ + NADH  (peroxisome)
   Genes: ACAA1 and EHHADH and HSD17B4
   Evidence: PMID 16385454, 8902629, 9089413

7. MAR03060, EC 2.3.1.16
   3-oxohexacosanoyl-CoA + CoA -> acetyl-CoA + tetracosanoyl-CoA  (peroxisome)
   Genes: ACAA1 and MYO5B
   Evidence: PMID 1679347

8. MAR03062, EC 1.3.3.6
   O2 + tetracosanoyl-CoA -> (2E)-tetracosenoyl-CoA + H2O2  (peroxisome)
   Genes: ACOX3 or ACOX1

9. MAR03063, EC 4.2.1.17
   (2E)-tetracosenoyl-CoA + H2O -> 3-hydroxytetracosanoyl-CoA  (peroxisome)
   Genes: HADHA and EHHADH and ECI1 and ECI2

10. MAR03064, EC 1.1.1.35, 1.1.1.211
   3-hydroxytetracosanoyl-CoA + NAD+ -> 3-oxotetracosanoyl-CoA + H+ + NADH  (peroxisome)
   Genes: ACAA1 and EHHADH and HSD17B4

11. MAR03065, EC 2.3.1.16
   3-oxotetracosanoyl-CoA + CoA -> acetyl-CoA + docosanoyl-CoA  (peroxisome)
   Genes: ACAA1 and MYO5B

12. MAR03066, EC 1.3.3.6
   docosanoyl-CoA + O2 -> (2E)-docosenoyl-CoA + H2O2  (peroxisome)
   Genes: ACOX3 or ACOX1

13. MAR03067, EC 4.2.1.17
   (2E)-docosenoyl-CoA + H2O -> 3-hydroxydocosanoyl-CoA  (peroxisome)
   Genes: HADHA and EHHADH and ECI1 and ECI2

14. MAR03068, EC 1.1.1.35, 1.1.1.211
   3-hydroxydocosanoyl-CoA + NAD+ -> 3-oxodocosanoyl-CoA + H+ + NADH  (peroxisome)
   Genes: ACAA1 and EHHADH and HSD17B4

15. MAR03069, EC 2.3.1.16
   3-oxodocosanoyl-CoA + CoA -> acetyl-CoA + eicosanoyl-CoA  (peroxisome)
   Genes: ACAA1 and MYO5B

16. MAR03070, EC 1.3.3.6
   eicosanoyl-CoA + O2 -> (2E)-eicosenoyl-CoA + H2O2  (peroxisome)
   Genes: ACOX3 or ACOX1

17. MAR03071, EC 4.2.1.17
   (2E)-eicosenoyl-CoA + H2O -> 3-hydroxyeicosanoyl-CoA  (peroxisome)
   Genes: HADHA and EHHADH and ECI1 and ECI2

18. MAR03072, EC 1.1.1.35, 1.1.1.211
   3-hydroxyeicosanoyl-CoA + NAD+ -> 3-oxoeicosanoyl-CoA + H+ + NADH  (peroxisome)
   Genes: ACAA1 and EHHADH and HSD17B4

19. MAR03073, EC 2.3.1.16
   3-oxoeicosanoyl-CoA + CoA -> acetyl-CoA + stearoyl-CoA  (peroxisome)
   Genes: ACAA1 and MYO5B

20. MAR03074, EC 1.3.3.6
   O2 + stearoyl-CoA -> (2E)-octadecenoyl-CoA + H2O2  (peroxisome)
   Genes: ACOX3 or ACOX1

21. MAR03075, EC 4.2.1.17
   (2E)-octadecenoyl-CoA + H2O -> 3-hydroxyoctadecanoyl-CoA  (peroxisome)
   Genes: HADHA and EHHADH and ECI1 and ECI2

22. MAR03076, EC 1.1.1.35, 1.1.1.211
   3-hydroxyoctadecanoyl-CoA + NAD+ -> 3-oxooctadecanoyl-CoA + H+ + NADH  (peroxisome)
   Genes: ACAA1 and EHHADH and HSD17B4

23. MAR03077, EC 2.3.1.16
   3-oxooctadecanoyl-CoA + CoA -> acetyl-CoA + palmitoyl-CoA  (peroxisome)
   Genes: ACAA1 and MYO5B

24. MAR03078, EC 1.3.3.6
   O2 + palmitoyl-CoA -> (2E)-hexadecenoyl-CoA + H2O2  (peroxisome)
   Genes: ACOX3 or ACOX1
   Evidence: PMID 17603022, 6240978, 7876265 Closed in the default model.

25. MAR03079, EC 4.2.1.17
   (2E)-hexadecenoyl-CoA + H2O -> (S)-3-hydroxyhexadecanoyl-CoA  (peroxisome)
   Genes: HADHA and EHHADH and ECI1 and ECI2
   Evidence: PMID 8012501, 8188243

26. MAR03080, EC 1.1.1.35, 1.1.1.211
   (S)-3-hydroxyhexadecanoyl-CoA + NAD+ -> 3-oxopalmitoyl-CoA + H+ + NADH  (peroxisome)
   Genes: ACAA1 and EHHADH and HSD17B4
   Evidence: PMID 10231530, 10329704, 1550553, 1651711, 7150615, 8188243, 8687463, 9553139

27. MAR03081, EC 2.3.1.16
   3-oxopalmitoyl-CoA + CoA -> acetyl-CoA + myristoyl-CoA  (peroxisome)
   Genes: ACAA1 and MYO5B
   Evidence: PMID 10706581, 1121274, 1679347, 3194209, 6378901, 8241273

28. MAR03082, EC 1.3.3.6
   myristoyl-CoA + O2 -> (2E)-tetradecenoyl-CoA + H2O2  (peroxisome)
   Genes: ACOX3 or ACOX1
   Evidence: PMID 17603022, 6240978, 7876265

29. MAR03083, EC 4.2.1.17
   (2E)-tetradecenoyl-CoA + H2O -> (S)-3-hydroxytetradecanoyl-CoA  (peroxisome)
   Genes: HADHA and EHHADH and ECI1 and ECI2
   Evidence: PMID 8012501, 8188243

30. MAR03084, EC 1.1.1.35, 1.1.1.211
   (S)-3-hydroxytetradecanoyl-CoA + NAD+ -> 3-oxotetradecanoyl-CoA + H+ + NADH  (peroxisome)
   Genes: ACAA1 and EHHADH and HSD17B4
   Evidence: PMID 10231530, 10329704, 1550553, 1651711, 7150615, 8188243, 8687463, 9553139

31. MAR03085, EC 2.3.1.16
   3-oxotetradecanoyl-CoA + CoA -> acetyl-CoA + lauroyl-CoA  (peroxisome)
   Genes: ACAA1 and MYO5B
   Evidence: PMID 1121274, 1679347, 3194209, 6378901, 8241273

32. MAR03086, EC 1.3.3.6
   lauroyl-CoA + O2 -> (2E)-dodecenoyl-CoA + H2O2  (peroxisome)
   Genes: ACOX3 or ACOX1
   Evidence: PMID 17603022, 6240978, 7876265 Closed in the default model.

33. MAR03087, EC 4.2.1.17
   (2E)-dodecenoyl-CoA + H2O -> (S)-3-hydroxydodecanoyl-CoA  (peroxisome)
   Genes: HADHA and EHHADH and ECI1 and ECI2
   Evidence: PMID 8012501, 8188243

34. MAR03088, EC 1.1.1.35, 1.1.1.211
   (S)-3-hydroxydodecanoyl-CoA + NAD+ -> 3-oxododecanoyl-CoA + H+ + NADH  (peroxisome)
   Genes: ACAA1 and EHHADH and HSD17B4
   Evidence: PMID 10231530, 10329704, 1550553, 1651711, 7150615, 8188243, 8687463, 9553139

35. MAR03089, EC 2.3.1.16
   3-oxododecanoyl-CoA + CoA -> acetyl-CoA + decanoyl-CoA  (peroxisome)
   Genes: ACAA1 and MYO5B
   Evidence: PMID 1121274, 1679347, 3194209, 6378901, 8241273

36. MAR03090, EC 1.3.3.6
   decanoyl-CoA + O2 -> (2E)-decenoyl-CoA + H2O2  (peroxisome)
   Genes: ACOX3 or ACOX1
   Evidence: PMID 17603022, 6240978, 7876265 Closed in the default model.

37. MAR03091, EC 4.2.1.17
   (2E)-decenoyl-CoA + H2O -> (S)-hydroxydecanoyl-CoA  (peroxisome)
   Genes: HADHA and EHHADH and ECI1 and ECI2
   Evidence: PMID 8012501, 8188243

38. MAR03092, EC 1.1.1.35, 1.1.1.211
   (S)-hydroxydecanoyl-CoA + NAD+ -> 3-oxodecanoyl-CoA + H+ + NADH  (peroxisome)
   Genes: ACAA1 and EHHADH and HSD17B4
   Evidence: PMID 10231530, 10329704, 1550553, 1651711, 7150615, 8188243, 8687463, 9553139

39. MAR03093, EC 2.3.1.16
   3-oxodecanoyl-CoA + CoA -> acetyl-CoA + octanoyl-CoA  (peroxisome)
   Genes: ACAA1 and MYO5B
   Evidence: PMID 1121274, 1679347, 3194209, 6378901, 8241273

40. MAR03094, EC 1.3.3.6
   O2 + octanoyl-CoA -> (2E)-octenoyl-CoA + H2O2  (peroxisome)
   Genes: ACOX3 or ACOX1
   Evidence: PMID 13295225, 3597357

41. MAR03095, EC 4.2.1.17
   (2E)-octenoyl-CoA + H2O -> (S)-hydroxyoctanoyl-CoA  (peroxisome)
   Genes: HADHA and EHHADH and ECI1 and ECI2
   Evidence: PMID 8012501, 8188243, 13295248

42. MAR03096, EC 1.1.1.35, 1.1.1.211
   (S)-hydroxyoctanoyl-CoA + NAD+ -> 3-oxooctanoyl-CoA + H+ + NADH  (peroxisome)
   Genes: ACAA1 and EHHADH and HSD17B4
   Evidence: PMID 10231530, 10329704, 1550553, 1651711, 7150615, 8188243, 8687463, 9553139, 8687463

43. MAR03097, EC 2.3.1.16
   3-oxooctanoyl-CoA + CoA -> acetyl-CoA + hexanoyl-CoA  (peroxisome)
   Genes: ACAA1 and MYO5B
   Evidence: PMID 1121274, 1679347, 3194209, 6378901, 8241273, 1550553

44. MAR03098, EC 1.3.3.6
   hexanoyl-CoA + O2 -> (2E)-hexenoyl-CoA + H2O2  (peroxisome)
   Genes: ACOX3 or ACOX1
   Evidence: PMID 13295225, 3597357

45. MAR03099, EC 4.2.1.17
   (2E)-hexenoyl-CoA + H2O -> (S)-hydroxyhexanoyl-CoA  (peroxisome)
   Genes: HADHA and EHHADH and ECI1 and ECI2
   Evidence: PMID 8012501, 8188243

46. MAR03100, EC 1.1.1.35, 1.1.1.211
   (S)-hydroxyhexanoyl-CoA + NAD+ -> 3-oxohexanoyl-CoA + H+ + NADH  (peroxisome)
   Genes: ACAA1 and EHHADH and HSD17B4
   Evidence: PMID 10231530, 10329704, 1550553, 1651711, 7150615, 8188243, 8687463, 9553139, 8687463

47. MAR03101, EC 2.3.1.16
   3-oxohexanoyl-CoA + CoA -> acetyl-CoA + butyryl-CoA  (peroxisome)
   Genes: ACAA1 and MYO5B
   Evidence: PMID 10806397, 1121274, 1679347, 1735445, 1979337, 2048733, 3194209, 6378901, 8241273, 1550553

48. MAR03102, EC 1.3.3.6
   butyryl-CoA + O2 -> crotonyl-CoA + H2O2  (peroxisome)
   Genes: ACOX3 or ACOX1
   Evidence: PMID 13295225, 3597357

49. MAR03103, EC 4.2.1.17
   crotonyl-CoA + H2O -> (S)-3-hydroxybutyryl-CoA  (peroxisome)
   Genes: HADHA and EHHADH and ECI1 and ECI2
   Evidence: PMID 1735445, 8012501, 8188243, 13295248

50. MAR03104, EC 1.1.1.35, 1.1.1.211
   (S)-3-hydroxybutyryl-CoA + NAD+ -> acetoacetyl-CoA + H+ + NADH  (peroxisome)
   Genes: ACAA1 and EHHADH and HSD17B4
   Evidence: PMID 10231530, 10329704, 1651711, 1735445, 6773478, 7150615, 8188243, 8687463, 9553139, 8687463, 10231530